Pathway: beta-Alanine metabolism - Leptospira biflexa serovar Patoc Patoc 1 (Ames)
KEGG pathway lbf00410
Organism: Leptospira biflexa serovar Patoc Patoc 1 (Ames) (Prokaryotes > Bacteria > Spirochaetota > Leptospira)
Projected from a reference pathway through KEGG orthologs, so not all of it need apply to this organism.
Class: Metabolism > Metabolism of other amino acids

## Reactions
- beta-Alanine <=> 3-Oxopropanoate. beta-Alanine + 2-Oxoglutarate <=> 3-Oxopropanoate + L-Glutamate (R00908, EC 2.6.1.19). Catalysed by 4-aminobutyrate aminotransferase / (S)-3-amino-2-methylpropionate transaminase / 5-aminovalerate transaminase: LBF_2574.
- beta-Alanine => Pantothenate. ATP + (R)-Pantoate + beta-Alanine <=> AMP + Diphosphate + Pantothenate (R02473, EC 6.3.2.1). Catalysed by pantoate--beta-alanine ligase: panC (LBF_1771).
- L-Aspartate => beta-Alanine. L-Aspartate <=> beta-Alanine + CO2 (R00489, EC 4.1.1.11). Catalysed by aspartate 1-decarboxylase: panD (LBF_2227).
- 3-Aminopropanal => beta-Alanine. 3-Aminopropanal + NAD+ + H2O <=> beta-Alanine + NADH + H+ (R00904, EC 1.2.1.3). Catalysed by aldehyde dehydrogenase (NAD+): LBF_2843.
- 4-Aminobutyraldehyde => 4-Aminobutanoate. 4-Aminobutyraldehyde + NAD+ + H2O <=> 4-Aminobutanoate + NADH + H+ (R02549, EC 1.2.1.3). Catalysed by aldehyde dehydrogenase (NAD+): LBF_2843.
